7-dehydroporiferasterol biosynthesis in Hyphomicrobium nitrativorans
Subsystem of Hyphomicrobium-nitrativorans (paromita98/RECONSTRUCTION-OF-GENOME-SCALE-METABOLIC-MODEL), a genome-scale metabolic model of Hyphomicrobium nitrativorans. It holds 4 reactions and 1 gene.

- H+ + O2 + NADH + Lathosterol -> 2 H2O + NAD + Provitamin D3 in the cytosol. 5alpha-cholest-7-en-3beta-ol, NADH:oxygen 5-oxidoreductase (EC 1.14.19.20, 1.14.21.6), encoded by NC_022997_1_414423_413584.
- H+ + O2 + NADPH + Lathosterol -> 2 H2O + NADP + Provitamin D3 in the cytosol. 5alpha-cholest-7-en-3beta-ol, NADPH:oxygen 5-oxidoreductase (EC 1.14.19.20, 1.14.21.6), encoded by NC_022997_1_414423_413584.
- NADP + Episterol <-> NADPH + 5,7,24(28)-Ergostatrienol in the cytosol. 5alpha-cholest-7-en-3beta-ol, NAD(P)H:oxygen 5-oxidoreductase (EC 1.14.19.20, 1.14.21.6), encoded by NC_022997_1_414423_413584.
- NADP + Episterol <-> H+ + NADPH + 5-Dehydroepisterol in the cytosol. 5alpha-cholest-7-en-3beta-ol, NAD(P)H:oxygen 5-oxidoreductase (EC 1.14.19.20, 1.14.21.6), encoded by NC_022997_1_414423_413584.